A KEGG organism pathway
Organism: Chlamydia trachomatis G/11074 (Prokaryotes > Bacteria > Chlamydiota > Chlamydia)
Derived from the reference map by orthology, which does not show that the pathway is active here.

Reactions
Succinate + Quinone => Fumarate + Hydroquinone. Quinone + Succinate <=> Hydroquinone + Fumarate (R02164, EC 1.3.5.1). Catalysed by succinate dehydrogenase flavoprotein subunit: G11074_03105; succinate dehydrogenase iron-sulfur subunit: sdhB (G11074_03100); succinate dehydrogenase cytochrome b subunit: G11074_03110.

Other genes on the map
G11074_00070: cytochrome d ubiquinol oxidase subunit I [K00425; EC 7.1.1.7]
G11074_00075: cytochrome d ubiquinol oxidase subunit II [K00426; EC 7.1.1.7]
G11074_01575: V-type ATP synthase subunit A [K02117; EC 7.1.2.2, 7.2.2.1]
G11074_01570: V-type ATP synthase subunit B [K02118]
G11074_01565: V-type ATP synthase subunit D [K02120]
G11074_01585: V-type ATP synthase subunit E [K02121]
G11074_01560: V-type ATP synthase subunit I [K02123]
G11074_01555: V-type ATP synthase subunit K [K02124]
G11074_04085: inorganic pyrophosphatase [K01507; EC 3.6.1.1]

This pathway is Oxidative phosphorylation - Chlamydia trachomatis G/11074.
KEGG pathway ctn00190
Class: Metabolism > Energy metabolism
